One subsystem of Path2Models BMID000000141948, a genome-scale metabolic model of Methylovorus sp. (strain SIP3-4): 4 reactions and 6 genes.
The model assigns no subsystems; reactions are grouped by the KEGG pathway of their KEGG reaction, so a group may be only a fragment of its pathway. Arrows are two-way because the pipeline did not curate directions.

- H2O + NADP(+) + 2,5-dioxopentanoate <=> 2 H(+) + 2-oxoglutarate + NADPH in the intracellular. 2,5-dioxopentanoate:NADP+ 5-oxidoreductase (EC 1.2.1.-, 1.2.1.26, 1.2.1.3), encoded by Msip34_1176.
- ascorbate + Protein N(pi)-phospho-L-histidine <=> Protein histidine + L-ascorbate-6-phosphate in the intracellular. R07671 (EC 2.7.1.69), encoded by Msip34_0198.
- H2O + UDP-D-glucose(2-) + 2 NAD(+) <=> 3 H(+) + 2 NADH(2-) + UDP-alpha-D-glucuronate(3-) in the intracellular. UDP-glucose:NAD+ 6-oxidoreductase (EC 1.1.1.22), encoded by Msip34_1725 or Msip34_1812 or MetaCyc_GHXQ_1768_MONOMER or MetaCyc_GHXQ_1855_MONOMER.
- 3 H(+) + NADH(2-) + D-glucarate <=> D-glucurono-6,3-lactone + 2 H2O + NAD(+) in the intracellular. D-Glucuronolactone:NAD+ oxidoreductase (EC 1.2.1.3), encoded by Msip34_1176.

Genes: Msip34_1725, Msip34_1812, MetaCyc_GHXQ_1768_MONOMER, MetaCyc_GHXQ_1855_MONOMER, Msip34_1176, Msip34_0198

Subsystem: Ascorbate and aldarate metabolism